Starch and sucrose metabolism in Catonella morbi
Subsystem of 43997.0 (lanl/friendlyNets), a genome-scale metabolic model of Catonella morbi. It holds 12 reactions and 13 genes.
The model file names no subsystems; reactions are grouped by the subsystem or pathway that their identifiers have in BiGG, VMH, KEGG or MetaCyc, so a group may be only a fragment of its pathway.

1. Maltodextrin glucosidase (maltotriose), EC 2.4.1.8, 3.2.1.20
   H2O + Amylotriose <-> D-Glucose + Maltose  (cytosol)
   Genes: ESL01747.1

2. Amylomaltase (maltotetraose), EC 2.4.1.25, 2.4.1.8, 3.2.1.20
   Maltose + Maltotetraose <-> D-Glucose + Maltopentaose  (cytosol)
   Genes: ESL03409.1

3. Maltose:phosphate 1-beta-D-glucosyltransferase, EC 2.4.1.8
   Phosphate + Maltose <-> beta-D-Glucose 1-phosphate + D-Glucose  (cytosol)
   Genes: ESL03408.1 or ESL03518.1

4. Amylomaltase (maltopentaose), EC 2.4.1.25, 2.4.1.8, 3.2.1.20
   Maltose + Maltopentaose <-> Maltohexaose + D-Glucose  (cytosol)
   Genes: ESL03409.1

5. Amylomaltase (maltotriose), EC 2.4.1.25, 2.4.1.8, 3.2.1.20
   Amylotriose + Maltose <-> D-Glucose + Maltotetraose  (cytosol)
   Genes: ESL03409.1

6. cellobiose:phosphate alpha-D-glucosyltransferase, EC 2.4.1.20
   Phosphate + CELB <-> D-Glucose + Glucose-1-phosphate  (cytosol)
   Genes: ESL03307.1

7. ATP:alpha-D-glucose-1-phosphate adenylyltransferase, EC 2.7.7.27
   ATP + Glucose-1-phosphate -> ADPglucose + PPi  (cytosol)
   Genes: ESL03515.1 and ESL03516.1

8. sucrose:phosphate alpha-D-glucosyltransferase, EC 2.4.1.7
   Phosphate + Sucrose <-> D-Fructose + Glucose-1-phosphate  (cytosol)
   Genes: ESL01727.1

9. beta-D-Glucose 1-phosphate 1,6-phosphomutase, EC 5.4.2.6
   beta-D-Glucose 1-phosphate <-> beta-D-Glucose 6-phosphate  (cytosol)
   Genes: ESL04029.1

10. maltose glucohydrolase, EC 3.2.1.20
   H2O + Maltose -> 2 D-Glucose  (cytosol)
   Genes: ESL01747.1

11. Maltose-6'-phosphate 6-phosphoglucohydrolase, EC 3.2.1.122
   maltose-6-phosphate + H2O -> D-glucose-6-phosphate + D-Glucose  (cytosol)
   Genes: ESL04503.1

12. cellobiose glucohydrolase, EC 3.2.1.21, 3.2.1.74
   CELB + H2O -> 2 D-Glucose  (cytosol)
   Genes: ESL01799.1 or ESL02209.1 or ESL02594.1

Genes: ESL01747.1, ESL03409.1, ESL03515.1, ESL03516.1, ESL03408.1, ESL03518.1, ESL04029.1, ESL04503.1, ESL01799.1, ESL02209.1, ESL02594.1, ESL01727.1, ESL03307.1